# Folate Biosynthesis (SMP0426746)

Organism: Chlamydia trachomatis 434/Bu
Category: Metabolite Pathway / Metabolic
Propagated by homology from SMP0000925

## Summary
The biosynthesis of folic acid begins as a product of purine nucleotides de novo biosynthesis pathway. Purine nucleotides are involved in a reaction with water through a GTP cyclohydrolase 1 protein complex, resulting in a hydrogen ion, formic acid and 7,8-dihydroneopterin 3-triphosphate. The latter compound is dephosphorylated through a dihydroneopterin triphosphate pyrophosphohydrolase resulting in the release of a pyrophosphate, hydrogen ion and 7,8-dihydroneopterin 3-phosphate. The latter product reacts with water spontaneously resulting in the release of a phosphate and a 7,8 -dihydroneopterin. 7,8 -dihydroneopterin reacts with a dihydroneopterin aldolase, releasing a glycoaldehyde and 6-hydroxymethyl-7,9-dihydropterin. Continuing, 6-hydroxymethyl-7,9-dihydropterin is phosphorylated with a ATP-driven 6-hydroxymethyl-7,8-dihydropterin pyrophosphokinase resulting in a (2-amino-4-hydroxy-7,8-dihydropteridin-6-yl)methyl diphosphate. Chorismate is metabolized by reacting with L-glutamine through a 4-amino-4-deoxychorismate synthase resulting in L-glutamic acid and 4-amino-4-deoxychorismate. The latter product is then catalyzed via an aminodeoxychorismate lyase resulting in pyruvic acid, hydrogen ion and p-aminobenzoic acid. (2-amino-4-hydroxy-7,8-dihydropteridin-6-yl)methyl diphosphate and p-aminobenzoic acid react with the help of a dihydropteroate synthase resulting in pyrophosphate and 7,8-dihydropteroic acid. This compound then reacts with L-glutamic acid through an ATP driven bifunctional folylpolyglutamate synthease / dihydrofolate synthease resulting in a 7,8-dihydrofolate monoglutamate. 7,8-dihydrofolate monoglutamate is then reduced via a NADPH mediated dihydrofolate reductase resulting in a tetrahydrofate which will continue and become a metabolite of the folate pathway